Generated by homology with MetaCyc database (JunGeng/Microbiota-D3): UDP-N-acetylmuramoyl-pentapeptide biosynthesis II (lysine-containing)
Organism: Coprococcus eutactus ATCC 27759
8 reactions and 8 genes.

1. glutamate racemase, EC 5.1.1.3
   L-glutamate <=> D-glutamate  (system)
   Genes: murI [WP_004849455.1]

2. UDP-N-acetylmuramoylalanine--D-glutamate ligase;UDP-N-acetylmuramoyl-L-alaninemdashD-glutamate ligase, EC 6.3.2.9
   ATP + UDP-N-acetyl-alpha-D-muramoyl-L-alanine + D-glutamate => ADP + H+ + phosphate + UDP-N-acetyl-alpha-D-muramoyl-L-alanyl-D-glutamate  (system)
   Genes: WP_044997713.1

3. UDP-N-acetylmuramoyl-L-alanyl-D-glutamate--L-lysine ligase;UDP-N-acetylmuramoyl-L-alanyl-D-glutamate--lysine ligase, EC 6.3.2.7
   ATP + L-lysine + UDP-N-acetyl-alpha-D-muramoyl-L-alanyl-D-glutamate => ADP + UDP-N-acetyl-alpha-D-muramoyl-L-alanyl-gamma-D-glutamyl-L-lysine + H+ + phosphate  (system)
   Genes: NQ536_RS10745 [WP_004850010.1]

4. UDP-N-acetylmuramoyl-tripeptide--D-alanyl-D-alanine ligase, EC 6.3.2.10
   ATP + UDP-N-acetyl-alpha-D-muramoyl-L-alanyl-gamma-D-glutamyl-L-lysine + D-alanyl-D-alanine => ADP + UDP-N-acetyl-alpha-D-muramoyl-L-alanyl-gamma-D-glutamyl-L-lysyl-D-alanyl-D-alanine + H+ + phosphate  (system)
   Genes: WP_044997779.1

5. D-alanine-D-alanine ligase;D-alaninemdashD-alanine ligase;D-alanine--D-alanine ligase;D-alanine:D-alanine ligase, EC 6.3.2.4
   ATP + 2 D-alanine => ADP + D-alanyl-D-alanine + H+ + phosphate  (system)
   Genes: NQ536_RS00375 [WP_004852341.1]

6. UDP-N-acetylglucosamine 1-carboxyvinyltransferase;UDP-N-acetylglucosamine enolpyruvyl transferase, EC 2.5.1.7
   phosphoenolpyruvate + UDP-N-acetyl-alpha-D-glucosamine => phosphate + UDP-N-acetyl-alpha-D-glucosamine-enolpyruvate  (system)
   Genes: NQ536_RS13050 [WP_004852496.1]

7. UDP-N-acetylenolpyruvylglucosamine reductase;UDP-N-acetylenolpyruvoylglucosamine reductase, EC 1.3.1.98
   NADPH + H+ + UDP-N-acetyl-alpha-D-glucosamine-enolpyruvate => NADP+ + UDP-N-acetyl-alpha-D-muramate  (system)
   Genes: murB [WP_004849578.1]

8. UDP-N-acetylmuramatemdashL-alanine ligase;UDP-N-acetylmuramate--L-alanine ligase;UDP-N-acetylmuramoyl--L-alanine ligase, EC 6.3.2.8
   ATP + L-alanine + UDP-N-acetyl-alpha-D-muramate => ADP + UDP-N-acetyl-alpha-D-muramoyl-L-alanine + H+ + phosphate  (system)
   Genes: murC [WP_004852170.1]